# Metabolic pathways - Microbacterium limosum (part 1 of 6)
KEGG pathway mliy01100
Organism: Microbacterium limosum (Prokaryotes > Bacteria > Actinomycetota > Microbacterium)
Derived from the reference map by orthology, which does not show that the pathway is active here.
Class: Pathway map

Citrate cycle (TCA cycle, Krebs cycle) (module M00009, complete in this genome):
Step 1: Acetyl-CoA + Oxaloacetate <=> Citrate. Citrate + CoA <=> Acetyl-CoA + H2O + Oxaloacetate (R00351, EC 2.3.3.1, 2.3.3.5). Catalysed by citrate synthase: RYJ27_03540; 2-methylcitrate synthase: RYJ27_01380.
Step 2: Citrate <=> Isocitrate. Citrate <=> cis-Aconitate + H2O (R01325, EC 4.2.1.3). Catalysed by aconitate hydratase A / 2-methylisocitrate dehydratase: RYJ27_06180. Then: Isocitrate <=> cis-Aconitate + H2O (R01900, EC 4.2.1.3). Catalysed by aconitate hydratase A / 2-methylisocitrate dehydratase: RYJ27_06180. Alternatively: Citrate <=> Isocitrate (R01324, EC 4.2.1.3). Catalysed by aconitate hydratase A / 2-methylisocitrate dehydratase: RYJ27_06180.
Step 3: Isocitrate <=> 2-Oxoglutarate. Isocitrate + NADP+ <=> Oxalosuccinate + NADPH + H+ (R01899, EC 1.1.1.42). Catalysed by isocitrate dehydrogenase: RYJ27_10615. Then: Oxalosuccinate <=> 2-Oxoglutarate + CO2 (R00268, EC 1.1.1.42). Catalysed by isocitrate dehydrogenase: RYJ27_10615. Alternatively: Isocitrate + NADP+ <=> 2-Oxoglutarate + CO2 + NADPH + H+ (R00267, EC 1.1.1.42). Catalysed by isocitrate dehydrogenase: RYJ27_10615.
Step 4: 2-Oxoglutarate + Enzyme N6-(lipoyl)lysine => [Dihydrolipoyllysine-residue succinyltransferase] S-succinyldihydrolipoyllysine. 2-Oxoglutarate + Thiamin diphosphate <=> 3-Carboxy-1-hydroxypropyl-ThPP + CO2 (R00621, EC 1.2.4.2). Catalysed by multifunctional 2-oxoglutarate metabolism enzyme: RYJ27_08525. Then: 3-Carboxy-1-hydroxypropyl-ThPP + Enzyme N6-(lipoyl)lysine <=> [Dihydrolipoyllysine-residue succinyltransferase] S-succinyldihydrolipoyllysine + Thiamin diphosphate (R03316, EC 1.2.4.2). Catalysed by multifunctional 2-oxoglutarate metabolism enzyme: RYJ27_08525. Alternatively: 2-Oxoglutarate + Enzyme N6-(lipoyl)lysine <=> [Dihydrolipoyllysine-residue succinyltransferase] S-succinyldihydrolipoyllysine + CO2 (R01700, EC 1.2.4.2). Catalysed by multifunctional 2-oxoglutarate metabolism enzyme: RYJ27_08525.
Step 5: [Dihydrolipoyllysine-residue succinyltransferase] S-succinyldihydrolipoyllysine => Succinyl-CoA + Enzyme N6-(dihydrolipoyl)lysine. Succinyl-CoA + Enzyme N6-(dihydrolipoyl)lysine <=> CoA + [Dihydrolipoyllysine-residue succinyltransferase] S-succinyldihydrolipoyllysine (R02570, EC 2.3.1.61). Catalysed by multifunctional 2-oxoglutarate metabolism enzyme: RYJ27_08525.
Step 6: Enzyme N6-(dihydrolipoyl)lysine <=> Enzyme N6-(lipoyl)lysine. Enzyme N6-(dihydrolipoyl)lysine + NAD+ <=> Enzyme N6-(lipoyl)lysine + NADH + H+ (R07618, EC 1.8.1.4). Catalysed by dihydrolipoyl dehydrogenase: lpdA (RYJ27_04330), lpdA (RYJ27_06095).
Step 7: Succinyl-CoA <=> Succinate. ATP + Succinate + CoA <=> ADP + Orthophosphate + Succinyl-CoA (R00405, EC 6.2.1.5). Catalysed by succinyl-CoA synthetase alpha subunit: sucD (RYJ27_10660); succinyl-CoA synthetase beta subunit: sucC (RYJ27_10665).
Step 8: Succinate <=> Fumarate. Quinone + Succinate <=> Hydroquinone + Fumarate (R02164, EC 1.3.5.1). Catalysed by succinate dehydrogenase flavoprotein subunit: sdhA (RYJ27_09130); succinate dehydrogenase iron-sulfur subunit: RYJ27_09135; succinate dehydrogenase cytochrome b subunit: sdhC (RYJ27_09120); succinate dehydrogenase membrane anchor subunit: RYJ27_09125.
Step 9: Fumarate <=> (S)-Malate. (S)-Malate <=> Fumarate + H2O (R01082, EC 4.2.1.2). Catalysed by fumarate hydratase, class II: RYJ27_09435.
Step 10: (S)-Malate <=> Oxaloacetate. (S)-Malate + NAD+ <=> Oxaloacetate + NADH + H+ (R00342, EC 1.1.1.37). Catalysed by malate dehydrogenase: RYJ27_00795. Alternatively: (S)-Malate + Quinone <=> Oxaloacetate + Hydroquinone (R00361, EC 1.1.5.4). Catalysed by malate dehydrogenase (quinone): RYJ27_03215.

Pentose phosphate pathway (Pentose phosphate cycle) (module M00004, complete in this genome):
Step 1: beta-D-Glucose 6-phosphate <=> D-Glucono-1,5-lactone 6-phosphate. beta-D-Glucose 6-phosphate + NADP+ <=> D-Glucono-1,5-lactone 6-phosphate + NADPH + H+ (R02736, EC 1.1.1.363, 1.1.1.49). Catalysed by glucose-6-phosphate 1-dehydrogenase: zwf (RYJ27_06995). Alternatively: beta-D-Glucose 6-phosphate + NAD+ <=> D-Glucono-1,5-lactone 6-phosphate + NADH + H+ (R10907, EC 1.1.1.363). Catalysed by glucose-6-phosphate 1-dehydrogenase: zwf.
Step 2: D-Glucono-1,5-lactone 6-phosphate <=> 6-Phospho-D-gluconate. D-Glucono-1,5-lactone 6-phosphate + H2O <=> 6-Phospho-D-gluconate (R02035, EC 3.1.1.31). Catalysed by 6-phosphogluconolactonase: pgl (RYJ27_07005).
Step 3: 6-Phospho-D-gluconate <=> D-Ribulose 5-phosphate. 6-Phospho-D-gluconate + NADP+ <=> D-Ribulose 5-phosphate + CO2 + NADPH + H+ (R01528, EC 1.1.1.44). Catalysed by 6-phosphogluconate dehydrogenase: gndA (RYJ27_09615). Alternatively: 6-Phospho-D-gluconate + NAD+ <=> D-Ribulose 5-phosphate + CO2 + NADH + H+ (R10221, EC 1.1.1.343). Catalysed by 6-phosphogluconate dehydrogenase: gndA.
Step 4: D-Ribulose 5-phosphate <=> D-Xylulose 5-phosphate (R01529, EC 5.1.3.1). Catalysed by ribulose-phosphate 3-epimerase: rpe (RYJ27_06565).
Step 5: From the product of step 3: D-Ribulose 5-phosphate <=> D-Ribose 5-phosphate. D-Ribose 5-phosphate <=> D-Ribulose 5-phosphate (R01056, EC 5.3.1.6). Catalysed by ribose 5-phosphate isomerase B: RYJ27_05185.
Step 6: D-Ribose 5-phosphate + D-Xylulose 5-phosphate <=> Sedoheptulose 7-phosphate + D-Glyceraldehyde 3-phosphate. Sedoheptulose 7-phosphate + D-Glyceraldehyde 3-phosphate <=> D-Ribose 5-phosphate + D-Xylulose 5-phosphate (R01641, EC 2.2.1.1). Catalysed by transketolase: tkt (RYJ27_06980), RYJ27_12540, RYJ27_12545.
Step 7: Sedoheptulose 7-phosphate + D-Glyceraldehyde 3-phosphate <=> D-Erythrose 4-phosphate + D-Fructose 6-phosphate (R08575, EC 2.2.1.2). Catalysed by transaldolase: tal (RYJ27_06985).
Step 8: D-Erythrose 4-phosphate + D-Xylulose 5-phosphate <=> D-Fructose 6-phosphate + D-Glyceraldehyde 3-phosphate. D-Fructose 6-phosphate + D-Glyceraldehyde 3-phosphate <=> D-Erythrose 4-phosphate + D-Xylulose 5-phosphate (R01067, EC 2.2.1.1). Catalysed by transketolase: tkt, RYJ27_12540, RYJ27_12545.
Step 9: D-Fructose 6-phosphate <=> alpha-D-Glucose 6-phosphate. alpha-D-Glucose 6-phosphate <=> D-Fructose 6-phosphate (R13199, EC 5.3.1.9). Catalysed by glucose-6-phosphate isomerase: RYJ27_06990.
Step 10: alpha-D-Glucose 6-phosphate <=> beta-D-Glucose 6-phosphate (R02739, EC 5.3.1.9). Catalysed by glucose-6-phosphate isomerase: RYJ27_06990.

Glycolysis (Embden-Meyerhof pathway), glucose => pyruvate (module M00001, complete in this genome):
Step 1: alpha-D-Glucose <=> alpha-D-Glucose 6-phosphate. ATP + alpha-D-Glucose <=> ADP + alpha-D-Glucose 6-phosphate (R01786, EC 2.7.1.2). Catalysed by glucokinase: RYJ27_04380. Alternatively: Polyphosphate + alpha-D-Glucose <=> Polyphosphate + alpha-D-Glucose 6-phosphate (R02189, EC 2.7.1.63). Catalysed by polyphosphate glucokinase: RYJ27_05915.
Step 2: alpha-D-Glucose 6-phosphate <=> D-Fructose 6-phosphate. Reaction R13199 (RYJ27_06990), as in step 9 of module M00004.
Step 3: D-Fructose 6-phosphate <=> D-Fructose 1,6-bisphosphate. ATP + D-Fructose 6-phosphate <=> ADP + D-Fructose 1,6-bisphosphate (R00756, EC 2.7.1.11). Catalysed by ATP-dependent phosphofructokinase / diphosphate-dependent phosphofructokinase: RYJ27_07980.
Step 4: D-Fructose 1,6-bisphosphate <=> Glycerone phosphate + D-Glyceraldehyde 3-phosphate (R01068, EC 4.1.2.13). Catalysed by fructose-bisphosphate aldolase, class II: fbaA (RYJ27_09395).
Step 5: Glycerone phosphate <=> D-Glyceraldehyde 3-phosphate. D-Glyceraldehyde 3-phosphate <=> Glycerone phosphate (R01015, EC 5.3.1.1). Catalysed by triosephosphate isomerase (TIM): tpiA (RYJ27_07020).
Step 6: D-Glyceraldehyde 3-phosphate <=> 3-Phospho-D-glyceroyl phosphate. D-Glyceraldehyde 3-phosphate + Orthophosphate + NAD+ <=> 3-Phospho-D-glyceroyl phosphate + NADH + H+ (R01061, EC 1.2.1.12, 1.2.1.59). Catalysed by glyceraldehyde 3-phosphate dehydrogenase (phosphorylating): gap (RYJ27_07030); glyceraldehyde-3-phosphate dehydrogenase (NAD(P)+) (phosphorylating): RYJ27_01055. Alternatively: D-Glyceraldehyde 3-phosphate + Orthophosphate + NADP+ <=> 3-Phospho-D-glyceroyl phosphate + NADPH + H+ (R01063, EC 1.2.1.59). Catalysed by glyceraldehyde-3-phosphate dehydrogenase (NAD(P)+) (phosphorylating): RYJ27_01055.
Step 7: 3-Phospho-D-glyceroyl phosphate <=> 3-Phospho-D-glycerate. ATP + 3-Phospho-D-glycerate <=> ADP + 3-Phospho-D-glyceroyl phosphate (R01512, EC 2.7.2.3). Catalysed by phosphoglycerate kinase: RYJ27_07025.
Step 8: 3-Phospho-D-glycerate <=> 2-Phospho-D-glycerate. 2-Phospho-D-glycerate <=> 3-Phospho-D-glycerate (R01518, EC 5.4.2.11). Catalysed by 2,3-bisphosphoglycerate-dependent phosphoglycerate mutase: RYJ27_10315.
Step 9: 2-Phospho-D-glycerate <=> Phosphoenolpyruvate. 2-Phospho-D-glycerate <=> Phosphoenolpyruvate + H2O (R00658, EC 4.2.1.11). Catalysed by enolase 1/2/3: eno (RYJ27_09530).
Step 10: Phosphoenolpyruvate <=> Pyruvate. ATP + Pyruvate <=> ADP + Phosphoenolpyruvate (R00200, EC 2.7.1.40). Catalysed by pyruvate kinase: pyk (RYJ27_04855), pyk (RYJ27_06635).

Valine/isoleucine biosynthesis, pyruvate => valine / 2-oxobutanoate => isoleucine (module M00019, complete in this genome):
Step 1: Pyruvate <=> (S)-2-Acetolactate. (S)-2-Acetolactate + CO2 <=> 2 Pyruvate (R00226, EC 2.2.1.6). Catalysed by acetolactate synthase I/II/III large subunit: RYJ27_07460; acetolactate synthase I/III small subunit: ilvN (RYJ27_07455).
Step 2: (S)-2-Acetolactate <=> 3-Hydroxy-3-methyl-2-oxobutanoic acid (R05071, EC 1.1.1.86). Catalysed by ketol-acid reductoisomerase: ilvC (RYJ27_07450).
Step 3: 3-Hydroxy-3-methyl-2-oxobutanoic acid => (R)-2,3-Dihydroxy-3-methylbutanoate. (R)-2,3-Dihydroxy-3-methylbutanoate + NADP+ <=> 3-Hydroxy-3-methyl-2-oxobutanoic acid + NADPH + H+ (R04440, EC 1.1.1.86). Catalysed by ketol-acid reductoisomerase: ilvC.
  Alternative to steps 2-3: (S)-2-Acetolactate => (R)-2,3-Dihydroxy-3-methylbutanoate. (R)-2,3-Dihydroxy-3-methylbutanoate + NADP+ <=> (S)-2-Acetolactate + NADPH + H+ (R04439, EC 1.1.1.86). Catalysed by ketol-acid reductoisomerase: ilvC.
Step 4: (R)-2,3-Dihydroxy-3-methylbutanoate <=> 3-Methyl-2-oxobutanoic acid. (R)-2,3-Dihydroxy-3-methylbutanoate <=> 3-Methyl-2-oxobutanoic acid + H2O (R04441, EC 4.2.1.9). Catalysed by dihydroxy-acid dehydratase: ilvD (RYJ27_07465).
Step 5: 3-Methyl-2-oxobutanoic acid <=> L-Valine. L-Valine + 2-Oxoglutarate <=> 3-Methyl-2-oxobutanoic acid + L-Glutamate (R01214, EC 2.6.1.42). Catalysed by branched-chain amino acid aminotransferase: RYJ27_07415.
Step 6: New starting compound: 2-Oxobutanoate <=> (S)-2-Aceto-2-hydroxybutanoate. Pyruvate + 2-Oxobutanoate <=> (S)-2-Aceto-2-hydroxybutanoate + CO2 (R08648, EC 2.2.1.6). Catalysed by acetolactate synthase I/II/III large subunit: RYJ27_07460; acetolactate synthase I/III small subunit: ilvN.
Step 7: (S)-2-Aceto-2-hydroxybutanoate <=> (R)-3-Hydroxy-3-methyl-2-oxopentanoate (R05069, EC 1.1.1.86). Catalysed by ketol-acid reductoisomerase: ilvC.
Step 8: (R)-3-Hydroxy-3-methyl-2-oxopentanoate => (R)-2,3-Dihydroxy-3-methylpentanoate. (R)-2,3-Dihydroxy-3-methylpentanoate + NADP+ <=> (R)-3-Hydroxy-3-methyl-2-oxopentanoate + NADPH + H+ (R05068, EC 1.1.1.86). Catalysed by ketol-acid reductoisomerase: ilvC.
Step 9: (R)-2,3-Dihydroxy-3-methylpentanoate <=> (S)-3-Methyl-2-oxopentanoic acid. (R)-2,3-Dihydroxy-3-methylpentanoate <=> (S)-3-Methyl-2-oxopentanoic acid + H2O (R05070, EC 4.2.1.9). Catalysed by dihydroxy-acid dehydratase: ilvD.
Step 10: (S)-3-Methyl-2-oxopentanoic acid <=> L-Isoleucine. L-Isoleucine + 2-Oxoglutarate <=> (S)-3-Methyl-2-oxopentanoic acid + L-Glutamate (R02199, EC 2.6.1.42). Catalysed by branched-chain amino acid aminotransferase: RYJ27_07415.

De novo purine biosynthesis, PRPP + glutamine => IMP (module M00048, complete in this genome):
Step 1: 5-Phospho-alpha-D-ribose 1-diphosphate + L-Glutamine <=> 5-Phosphoribosylamine. 5-Phosphoribosylamine + Diphosphate + L-Glutamate <=> L-Glutamine + 5-Phospho-alpha-D-ribose 1-diphosphate + H2O (R01072, EC 2.4.2.14). Catalysed by amidophosphoribosyltransferase: purF (RYJ27_00640).
Step 2: 5-Phosphoribosylamine <=> 5'-Phosphoribosylglycinamide. ATP + 5-Phosphoribosylamine + Glycine <=> ADP + Orthophosphate + 5'-Phosphoribosylglycinamide (R04144, EC 6.3.4.13). Catalysed by phosphoribosylamine---glycine ligase: purD (RYJ27_00615).
Step 3: 5'-Phosphoribosylglycinamide <=> 5'-Phosphoribosyl-N-formylglycinamide. 10-Formyltetrahydrofolate + 5'-Phosphoribosylglycinamide <=> Tetrahydrofolate + 5'-Phosphoribosyl-N-formylglycinamide (R04325, EC 2.1.2.2). Catalysed by phosphoribosylglycinamide formyltransferase 1: purN (RYJ27_10645).
Step 4: 5'-Phosphoribosyl-N-formylglycinamide <=> 2-(Formamido)-N1-(5'-phosphoribosyl)acetamidine. ATP + 5'-Phosphoribosyl-N-formylglycinamide + L-Glutamine + H2O <=> ADP + Orthophosphate + 2-(Formamido)-N1-(5'-phosphoribosyl)acetamidine + L-Glutamate (R04463, EC 6.3.5.3). Catalysed by phosphoribosylformylglycinamidine synthase subunit PurS: purS (RYJ27_00570); phosphoribosylformylglycinamidine synthase subunit PurQ / glutaminase: purQ (RYJ27_00565); phosphoribosylformylglycinamidine synthase subunit PurL: purL (RYJ27_00355).
Step 5: 2-(Formamido)-N1-(5'-phosphoribosyl)acetamidine <=> Aminoimidazole ribotide. ATP + 2-(Formamido)-N1-(5'-phosphoribosyl)acetamidine <=> ADP + Orthophosphate + Aminoimidazole ribotide (R04208, EC 6.3.3.1). Catalysed by phosphoribosylformylglycinamidine cyclo-ligase: purM (RYJ27_00635).
Step 6: Aminoimidazole ribotide <=> 5-Carboxyamino-1-(5-phospho-D-ribosyl)imidazole. ATP + Aminoimidazole ribotide + HCO3- <=> ADP + Orthophosphate + 5-Carboxyamino-1-(5-phospho-D-ribosyl)imidazole (R07404, EC 6.3.4.18). Catalysed by 5-(carboxyamino)imidazole ribonucleotide synthase: RYJ27_08940.
Step 7: 5-Carboxyamino-1-(5-phospho-D-ribosyl)imidazole <=> 1-(5-Phospho-D-ribosyl)-5-amino-4-imidazolecarboxylate (R07405, EC 5.4.99.18). Catalysed by 5-(carboxyamino)imidazole ribonucleotide mutase: purE (RYJ27_08935).
Step 8: 1-(5-Phospho-D-ribosyl)-5-amino-4-imidazolecarboxylate <=> 1-(5'-Phosphoribosyl)-5-amino-4-(N-succinocarboxamide)-imidazole. ATP + 1-(5-Phospho-D-ribosyl)-5-amino-4-imidazolecarboxylate + L-Aspartate <=> ADP + Orthophosphate + 1-(5'-Phosphoribosyl)-5-amino-4-(N-succinocarboxamide)-imidazole (R04591, EC 6.3.2.6). Catalysed by phosphoribosylaminoimidazole-succinocarboxamide synthase: RYJ27_00600.
Step 9: 1-(5'-Phosphoribosyl)-5-amino-4-(N-succinocarboxamide)-imidazole <=> 1-(5'-Phosphoribosyl)-5-amino-4-imidazolecarboxamide. 1-(5'-Phosphoribosyl)-5-amino-4-(N-succinocarboxamide)-imidazole <=> Fumarate + 1-(5'-Phosphoribosyl)-5-amino-4-imidazolecarboxamide (R04559, EC 4.3.2.2). Catalysed by adenylosuccinate lyase: purB (RYJ27_13025).
Step 10: 1-(5'-Phosphoribosyl)-5-amino-4-imidazolecarboxamide <=> 1-(5'-Phosphoribosyl)-5-formamido-4-imidazolecarboxamide. 10-Formyltetrahydrofolate + 1-(5'-Phosphoribosyl)-5-amino-4-imidazolecarboxamide <=> Tetrahydrofolate + 1-(5'-Phosphoribosyl)-5-formamido-4-imidazolecarboxamide (R04560, EC 2.1.2.3). Catalysed by phosphoribosylaminoimidazolecarboxamide formyltransferase / IMP cyclohydrolase: purH (RYJ27_10640).
Step 11: 1-(5'-Phosphoribosyl)-5-formamido-4-imidazolecarboxamide <=> IMP. IMP + H2O <=> 1-(5'-Phosphoribosyl)-5-formamido-4-imidazolecarboxamide (R01127, EC 3.5.4.10). Catalysed by phosphoribosylaminoimidazolecarboxamide formyltransferase / IMP cyclohydrolase: purH.

Histidine biosynthesis, PRPP => histidine (module M00026, complete in this genome):
Step 1: 5-Phospho-alpha-D-ribose 1-diphosphate <=> 1-(5-Phospho-D-ribosyl)-ATP. 1-(5-Phospho-D-ribosyl)-ATP + Diphosphate <=> ATP + 5-Phospho-alpha-D-ribose 1-diphosphate (R01071, EC 2.4.2.17). Catalysed by ATP phosphoribosyltransferase: hisG (RYJ27_06580).
Step 2: 1-(5-Phospho-D-ribosyl)-ATP <=> Phosphoribosyl-AMP. 1-(5-Phospho-D-ribosyl)-ATP + H2O <=> Phosphoribosyl-AMP + Diphosphate (R04035, EC 3.6.1.31). Catalysed by phosphoribosyl-ATP pyrophosphohydrolase: RYJ27_06575.
Step 3: Phosphoribosyl-AMP <=> 5-(5-Phospho-D-ribosylaminoformimino)-1-(5-phosphoribosyl)-imidazole-4-carboxamide. Phosphoribosyl-AMP + H2O <=> 5-(5-Phospho-D-ribosylaminoformimino)-1-(5-phosphoribosyl)-imidazole-4-carboxamide (R04037, EC 3.5.4.19). Catalysed by phosphoribosyl-AMP cyclohydrolase: hisI (RYJ27_06590).
Step 4: 5-(5-Phospho-D-ribosylaminoformimino)-1-(5-phosphoribosyl)-imidazole-4-carboxamide <=> N-(5'-Phospho-D-1'-ribulosylformimino)-5-amino-1-(5''-phospho-D-ribosyl)-4-imidazolecarboxamide (R04640, EC 5.3.1.16). Catalysed by phosphoribosyl isomerase A: priA (RYJ27_03785).
Step 5: N-(5'-Phospho-D-1'-ribulosylformimino)-5-amino-1-(5''-phospho-D-ribosyl)-4-imidazolecarboxamide <=> D-erythro-1-(Imidazol-4-yl)glycerol 3-phosphate. N-(5'-Phospho-D-1'-ribulosylformimino)-5-amino-1-(5''-phospho-D-ribosyl)-4-imidazolecarboxamide + L-Glutamine <=> D-erythro-1-(Imidazol-4-yl)glycerol 3-phosphate + 1-(5'-Phosphoribosyl)-5-amino-4-imidazolecarboxamide + L-Glutamate (R04558, EC 4.3.2.10). Catalysed by imidazole glycerol-phosphate synthase subunit HisF: hisF (RYJ27_06585); imidazole glycerol-phosphate synthase subunit HisH: hisH (RYJ27_03780).
Step 6: D-erythro-1-(Imidazol-4-yl)glycerol 3-phosphate <=> 3-(Imidazol-4-yl)-2-oxopropyl phosphate. D-erythro-1-(Imidazol-4-yl)glycerol 3-phosphate <=> 3-(Imidazol-4-yl)-2-oxopropyl phosphate + H2O (R03457, EC 4.2.1.19). Catalysed by imidazoleglycerol-phosphate dehydratase: hisB (RYJ27_03775).
Step 7: 3-(Imidazol-4-yl)-2-oxopropyl phosphate <=> L-Histidinol phosphate. L-Histidinol phosphate + 2-Oxoglutarate <=> 3-(Imidazol-4-yl)-2-oxopropyl phosphate + L-Glutamate (R03243, EC 2.6.1.9). Catalysed by histidinol-phosphate aminotransferase: RYJ27_03770, RYJ27_13000.
Step 8: L-Histidinol phosphate <=> L-Histidinol. L-Histidinol phosphate + H2O <=> L-Histidinol + Orthophosphate (R03013, EC 3.1.3.15). Catalysed by histidinol-phosphatase: RYJ27_07505.
Step 9: L-Histidinol <=> L-Histidinal. L-Histidinol + NAD+ <=> L-Histidinal + NADH + H+ (R03012, EC 1.1.1.23). Catalysed by histidinol dehydrogenase: hisD (RYJ27_04525).
Step 10: L-Histidinal <=> L-Histidine. L-Histidinal + H2O + NAD+ <=> L-Histidine + NADH + H+ (R01163, EC 1.1.1.23). Catalysed by histidinol dehydrogenase: hisD.

Gluconeogenesis, oxaloacetate => fructose-6P (module M00003, complete in this genome):
Step 1: Oxaloacetate <=> Phosphoenolpyruvate. GTP + Oxaloacetate <=> GDP + Phosphoenolpyruvate + CO2 (R00431, EC 4.1.1.32). Catalysed by phosphoenolpyruvate carboxykinase (GTP): RYJ27_09310. Alternatively: ITP + Oxaloacetate <=> IDP + Phosphoenolpyruvate + CO2 (R00726, EC 4.1.1.32). Catalysed by phosphoenolpyruvate carboxykinase (GTP): RYJ27_09310.
Step 2: Phosphoenolpyruvate <=> 2-Phospho-D-glycerate. Reaction R00658 (eno), as in step 9 of module M00001.
Step 3: 2-Phospho-D-glycerate <=> 3-Phospho-D-glycerate. Reaction R01518 (RYJ27_10315), as in step 8 of module M00001.
Step 4: 3-Phospho-D-glycerate <=> 3-Phospho-D-glyceroyl phosphate. Reaction R01512 (RYJ27_07025), as in step 7 of module M00001.
Step 5: 3-Phospho-D-glyceroyl phosphate <=> D-Glyceraldehyde 3-phosphate. Reaction R01061 (gap, RYJ27_01055), as in step 6 of module M00001. Alternatively: Reaction R01063 (RYJ27_01055), as in step 6 of module M00001.
Step 6: D-Glyceraldehyde 3-phosphate <=> Glycerone phosphate. Reaction R01015 (tpiA), as in step 5 of module M00001.
Step 7: Glycerone phosphate + D-Glyceraldehyde 3-phosphate <=> D-Fructose 1,6-bisphosphate. Reaction R01068 (fbaA), as in step 4 of module M00001.
Step 8: D-Fructose 1,6-bisphosphate <=> D-Fructose 6-phosphate. D-Fructose 1,6-bisphosphate + H2O <=> D-Fructose 6-phosphate + Orthophosphate (R00762, EC 3.1.3.11). Catalysed by fructose-1,6-bisphosphatase II: glpX (RYJ27_09390).

Lysine biosynthesis, succinyl-DAP pathway, aspartate => lysine (module M00016, complete in this genome):
Step 1: L-Aspartate <=> 4-Phospho-L-aspartate. ATP + L-Aspartate <=> ADP + 4-Phospho-L-aspartate (R00480, EC 2.7.2.4). Catalysed by aspartate kinase: RYJ27_03205.
Step 2: 4-Phospho-L-aspartate <=> L-Aspartate 4-semialdehyde. L-Aspartate 4-semialdehyde + Orthophosphate + NADP+ <=> 4-Phospho-L-aspartate + NADPH + H+ (R02291, EC 1.2.1.11). Catalysed by aspartate-semialdehyde dehydrogenase: RYJ27_03210.
Step 3: L-Aspartate 4-semialdehyde <=> (2S,4S)-4-Hydroxy-2,3,4,5-tetrahydrodipicolinate. L-Aspartate 4-semialdehyde + Pyruvate <=> (2S,4S)-4-Hydroxy-2,3,4,5-tetrahydrodipicolinate + H2O (R10147, EC 4.3.3.7). Catalysed by 4-hydroxy-tetrahydrodipicolinate synthase: dapA (RYJ27_07825).
Step 4: (2S,4S)-4-Hydroxy-2,3,4,5-tetrahydrodipicolinate <=> 2,3,4,5-Tetrahydrodipicolinate. 2,3,4,5-Tetrahydrodipicolinate + NAD+ + H2O <=> (2S,4S)-4-Hydroxy-2,3,4,5-tetrahydrodipicolinate + NADH + H+ (R04198, EC 1.17.1.8). Catalysed by 4-hydroxy-tetrahydrodipicolinate reductase: dapB (RYJ27_07860). Alternatively: 2,3,4,5-Tetrahydrodipicolinate + NADP+ + H2O <=> (2S,4S)-4-Hydroxy-2,3,4,5-tetrahydrodipicolinate + NADPH + H+ (R04199, EC 1.17.1.8). Catalysed by 4-hydroxy-tetrahydrodipicolinate reductase: dapB.
Step 5: 2,3,4,5-Tetrahydrodipicolinate <=> N-Succinyl-2-L-amino-6-oxoheptanedioate. Succinyl-CoA + 2,3,4,5-Tetrahydrodipicolinate + H2O <=> CoA + N-Succinyl-2-L-amino-6-oxoheptanedioate (R04365, EC 2.3.1.117). Catalysed by 2,3,4,5-tetrahydropyridine-2,6-dicarboxylate N-succinyltransferase: dapD (RYJ27_03550).
Step 6: N-Succinyl-2-L-amino-6-oxoheptanedioate <=> N-Succinyl-LL-2,6-diaminoheptanedioate. N-Succinyl-LL-2,6-diaminoheptanedioate + 2-Oxoglutarate <=> N-Succinyl-2-L-amino-6-oxoheptanedioate + L-Glutamate (R04475, EC 2.6.1.17). Catalysed by acetylornithine/N-succinyldiaminopimelate aminotransferase: RYJ27_03880; N-succinyldiaminopimelate aminotransferase: RYJ27_07680.
Step 7: N-Succinyl-LL-2,6-diaminoheptanedioate <=> LL-2,6-Diaminoheptanedioate. N-Succinyl-LL-2,6-diaminoheptanedioate + H2O <=> Succinate + LL-2,6-Diaminoheptanedioate (R02734, EC 3.5.1.18). Catalysed by succinyl-diaminopimelate desuccinylase: dapE (RYJ27_03555).
Step 8: LL-2,6-Diaminoheptanedioate <=> meso-2,6-Diaminoheptanedioate (R02735, EC 5.1.1.7). Catalysed by diaminopimelate epimerase: dapF (RYJ27_03740).
Step 9: meso-2,6-Diaminoheptanedioate <=> L-Lysine. meso-2,6-Diaminoheptanedioate <=> L-Lysine + CO2 (R00451, EC 4.1.1.20). Catalysed by diaminopimelate decarboxylase: lysA (RYJ27_08290).

C5 isoprenoid biosynthesis, non-mevalonate pathway (module M00096, complete in this genome):
Step 1: D-Glyceraldehyde 3-phosphate + Pyruvate <=> 1-Deoxy-D-xylulose 5-phosphate. Pyruvate + D-Glyceraldehyde 3-phosphate <=> 1-Deoxy-D-xylulose 5-phosphate + CO2 (R05636, EC 2.2.1.7). Catalysed by 1-deoxy-D-xylulose-5-phosphate synthase: dxs (RYJ27_06185).
Step 2: 1-Deoxy-D-xylulose 5-phosphate <=> 2-C-Methyl-D-erythritol 4-phosphate. 2-C-Methyl-D-erythritol 4-phosphate + NADP+ <=> 1-Deoxy-D-xylulose 5-phosphate + NADPH + H+ (R05688, EC 1.1.1.267). Catalysed by 1-deoxy-D-xylulose-5-phosphate reductoisomerase: dxr (RYJ27_08125).
Step 3: 2-C-Methyl-D-erythritol 4-phosphate <=> 4-(Cytidine 5'-diphospho)-2-C-methyl-D-erythritol. 2-C-Methyl-D-erythritol 4-phosphate + CTP <=> 4-(Cytidine 5'-diphospho)-2-C-methyl-D-erythritol + Diphosphate (R05633, EC 2.7.7.60). Catalysed by 2-C-methyl-D-erythritol 4-phosphate cytidylyltransferase / 2-C-methyl-D-erythritol 2,4-cyclodiphosphate synthase: ispD (RYJ27_10285).
Step 4: 4-(Cytidine 5'-diphospho)-2-C-methyl-D-erythritol <=> 2-Phospho-4-(cytidine 5'-diphospho)-2-C-methyl-D-erythritol. 4-(Cytidine 5'-diphospho)-2-C-methyl-D-erythritol + ATP <=> 2-Phospho-4-(cytidine 5'-diphospho)-2-C-methyl-D-erythritol + ADP (R05634, EC 2.7.1.148). Catalysed by 4-diphosphocytidyl-2-C-methyl-D-erythritol kinase: RYJ27_09710.
Step 5: 2-Phospho-4-(cytidine 5'-diphospho)-2-C-methyl-D-erythritol <=> 2-C-Methyl-D-erythritol 2,4-cyclodiphosphate. 2-Phospho-4-(cytidine 5'-diphospho)-2-C-methyl-D-erythritol <=> 2-C-Methyl-D-erythritol 2,4-cyclodiphosphate + CMP (R05637, EC 4.6.1.12). Catalysed by 2-C-methyl-D-erythritol 4-phosphate cytidylyltransferase / 2-C-methyl-D-erythritol 2,4-cyclodiphosphate synthase: ispD.
Step 6: 2-C-Methyl-D-erythritol 2,4-cyclodiphosphate <=> 1-Hydroxy-2-methyl-2-butenyl 4-diphosphate. 2-C-Methyl-D-erythritol 2,4-cyclodiphosphate + 2 Reduced ferredoxin <=> 1-Hydroxy-2-methyl-2-butenyl 4-diphosphate + H2O + 2 Oxidized ferredoxin (R08689, EC 1.17.7.1). Catalysed by (E)-4-hydroxy-3-methylbut-2-enyl-diphosphate synthase: ispG (RYJ27_08090). Alternatively: 1-Hydroxy-2-methyl-2-butenyl 4-diphosphate + H2O + Oxidized flavodoxin <=> 2-C-Methyl-D-erythritol 2,4-cyclodiphosphate + Reduced flavodoxin (R10859, EC 1.17.7.3). Catalysed by (E)-4-hydroxy-3-methylbut-2-enyl-diphosphate synthase: ispG.
Step 7: 1-Hydroxy-2-methyl-2-butenyl 4-diphosphate <=> Isopentenyl diphosphate. 1-Hydroxy-2-methyl-2-butenyl 4-diphosphate + 2 Reduced ferredoxin + 2 H+ <=> Isopentenyl diphosphate + 2 Oxidized ferredoxin + H2O (R05884, EC 1.17.7.4). Catalysed by 4-hydroxy-3-methylbut-2-en-1-yl diphosphate reductase: RYJ27_09410.
Step 8: Isopentenyl diphosphate <=> Dimethylallyl diphosphate (R01123, EC 5.3.3.2). Catalysed by isopentenyl-diphosphate Delta-isomerase: idi (RYJ27_03710).

Deoxyribonucleotide biosynthesis, ADP/GDP/CDP/UDP => dATP/dGTP/dCTP/dUTP (module M00053, complete in this genome):
Step 1: ADP <=> dADP. dADP + Thioredoxin disulfide + H2O <=> Thioredoxin + ADP (R02017, EC 1.17.4.1). Catalysed by ribonucleoside-diphosphate reductase alpha chain: nrdE (RYJ27_09920); ribonucleoside-diphosphate reductase beta chain: nrdF (RYJ27_09915).
Step 2: dADP <=> dATP. ATP + dADP <=> ADP + dATP (R01137, EC 2.7.4.6). Catalysed by nucleoside-diphosphate kinase: ndk (RYJ27_05285).
Step 3: New starting compound: GDP <=> dGDP. dGDP + Thioredoxin disulfide + H2O <=> GDP + Thioredoxin (R02019, EC 1.17.4.1). Catalysed by ribonucleoside-diphosphate reductase alpha chain: nrdE; ribonucleoside-diphosphate reductase beta chain: nrdF.
Step 4: dGDP <=> dGTP. ATP + dGDP <=> ADP + dGTP (R01857, EC 2.7.4.6). Catalysed by nucleoside-diphosphate kinase: ndk.
Step 5: New starting compound: CDP <=> dCDP. dCDP + Thioredoxin disulfide + H2O <=> Thioredoxin + CDP (R02024, EC 1.17.4.1). Catalysed by ribonucleoside-diphosphate reductase alpha chain: nrdE; ribonucleoside-diphosphate reductase beta chain: nrdF.
Step 6: dCDP <=> dCTP. ATP + dCDP <=> ADP + dCTP (R02326, EC 2.7.4.6). Catalysed by nucleoside-diphosphate kinase: ndk.
Step 7: New starting compound: UDP <=> dUDP. dUDP + Thioredoxin disulfide + H2O <=> Thioredoxin + UDP (R02018, EC 1.17.4.1). Catalysed by ribonucleoside-diphosphate reductase alpha chain: nrdE; ribonucleoside-diphosphate reductase beta chain: nrdF.
Step 8: dUDP <=> dUTP. ATP + dUDP <=> ADP + dUTP (R02331, EC 2.7.4.6). Catalysed by nucleoside-diphosphate kinase: ndk.

Siroheme biosynthesis, glutamyl-tRNA => siroheme (module M00846, complete in this genome):
Step 1: L-Glutamyl-tRNA(Glu) <=> (S)-4-Amino-5-oxopentanoate. L-Glutamyl-tRNA(Glu) + NADPH + H+ <=> (S)-4-Amino-5-oxopentanoate + tRNA(Glu) + NADP+ (R04109, EC 1.2.1.70). Catalysed by glutamyl-tRNA reductase: RYJ27_12335.
Step 2: (S)-4-Amino-5-oxopentanoate <=> 5-Aminolevulinate. 5-Aminolevulinate <=> (S)-4-Amino-5-oxopentanoate (R02272, EC 5.4.3.8). Catalysed by glutamate-1-semialdehyde 2,1-aminomutase: hemL (RYJ27_12285).
Step 3: 5-Aminolevulinate <=> Porphobilinogen. 2 5-Aminolevulinate <=> Porphobilinogen + 2 H2O (R00036, EC 4.2.1.24). Catalysed by porphobilinogen synthase: hemB (RYJ27_12290).
Step 4: Porphobilinogen <=> Hydroxymethylbilane. 4 Porphobilinogen + H2O <=> Hydroxymethylbilane + 4 Ammonia (R00084, EC 2.5.1.61). Catalysed by hydroxymethylbilane synthase: hemC (RYJ27_12300).
Step 5: Hydroxymethylbilane <=> Uroporphyrinogen III. Hydroxymethylbilane <=> Uroporphyrinogen III + H2O (R03165, EC 4.2.1.75). Catalysed by uroporphyrinogen-III synthase: RYJ27_04880, RYJ27_12295.
Step 6: Uroporphyrinogen III <=> Precorrin 2. 2 S-Adenosyl-L-methionine + Uroporphyrinogen III <=> 2 S-Adenosyl-L-homocysteine + Precorrin 2 (R03194, EC 2.1.1.107). Catalysed by uroporphyrin-III C-methyltransferase / precorrin-2 dehydrogenase / sirohydrochlorin ferrochelatase: cobA (RYJ27_04885).
Step 7: Precorrin 2 <=> Sirohydrochlorin. Precorrin 2 + NAD+ <=> Sirohydrochlorin + NADH + H+ (R03947, EC 1.3.1.76). Catalysed by uroporphyrin-III C-methyltransferase / precorrin-2 dehydrogenase / sirohydrochlorin ferrochelatase: cobA.
Step 8: Sirohydrochlorin <=> Siroheme. Siroheme + 2 H+ <=> Fe2+ + Sirohydrochlorin (R02864, EC 4.99.1.4). Catalysed by uroporphyrin-III C-methyltransferase / precorrin-2 dehydrogenase / sirohydrochlorin ferrochelatase: cobA.

Methylcitrate cycle (module M00982, complete in this genome):
Step 1: Oxaloacetate + Propanoyl-CoA <=> 2-Methylcitrate. 2-Methylcitrate + CoA <=> Propanoyl-CoA + Oxaloacetate + H2O (R00931, EC 2.3.3.5). Catalysed by 2-methylcitrate synthase: RYJ27_01380.
Step 2: 2-Methylcitrate <=> 2-Methyl-trans-aconitate. Reaction R11263. No gene is listed for this step.
Step 3: 2-Methyl-trans-aconitate <=> (Z)-But-2-ene-1,2,3-tricarboxylate. Reaction R11264. No gene is listed for this step.
  Alternative to steps 2-3: 2-Methylcitrate <=> (Z)-But-2-ene-1,2,3-tricarboxylate. 2-Methylcitrate <=> (Z)-But-2-ene-1,2,3-tricarboxylate + H2O (R04424, EC 4.2.1.79). Catalysed by 2-methylcitrate dehydratase: RYJ27_01370.
Step 4: (Z)-But-2-ene-1,2,3-tricarboxylate <=> (2S,3R)-3-Hydroxybutane-1,2,3-tricarboxylate. (2S,3R)-3-Hydroxybutane-1,2,3-tricarboxylate <=> (Z)-But-2-ene-1,2,3-tricarboxylate + H2O (R04425, EC 4.2.1.99). Catalysed by aconitate hydratase A / 2-methylisocitrate dehydratase: RYJ27_06180.
Step 5: (2S,3R)-3-Hydroxybutane-1,2,3-tricarboxylate <=> Succinate. (2S,3R)-3-Hydroxybutane-1,2,3-tricarboxylate <=> Pyruvate + Succinate (R00409, EC 4.1.3.30). Catalysed by isocitrate/methylisocitrate lyase: aceA (RYJ27_02835); methylisocitrate lyase: prpB (RYJ27_01375).
Step 6: Succinate <=> Fumarate. Reaction R02164 (sdhA, RYJ27_09135, sdhC, RYJ27_09125), as in step 8 of module M00009.
Step 7: Fumarate <=> (S)-Malate. Reaction R01082 (RYJ27_09435), as in step 9 of module M00009.
Step 8: (S)-Malate <=> Oxaloacetate. Reaction R00342 (RYJ27_00795), as in step 10 of module M00009. Alternatively: Reaction R00361 (RYJ27_03215), as in step 10 of module M00009.

UDP-MurNAc biosynthesis, Fru-6P => UDP-MurNAc (module M00995, complete in this genome):
Step 1: D-Fructose 6-phosphate <=> D-Glucosamine 6-phosphate. L-Glutamine + D-Fructose 6-phosphate <=> L-Glutamate + D-Glucosamine 6-phosphate (R00768, EC 2.6.1.16). Catalysed by glutamine---fructose-6-phosphate transaminase (isomerizing): glmS (RYJ27_10875).
Step 2: D-Glucosamine 6-phosphate <=> alpha-D-Glucosamine 1-phosphate. alpha-D-Glucosamine 1-phosphate <=> D-Glucosamine 6-phosphate (R02060, EC 5.4.2.10). Catalysed by phosphoglucosamine mutase: glmM (RYJ27_10890).
Step 3: alpha-D-Glucosamine 1-phosphate <=> N-Acetyl-alpha-D-glucosamine 1-phosphate. Acetyl-CoA + alpha-D-Glucosamine 1-phosphate <=> CoA + N-Acetyl-alpha-D-glucosamine 1-phosphate (R05332, EC 2.3.1.157). Catalysed by bifunctional UDP-N-acetylglucosamine pyrophosphorylase / glucosamine-1-phosphate N-acetyltransferase: glmU (RYJ27_09660).
Step 4: N-Acetyl-alpha-D-glucosamine 1-phosphate <=> UDP-N-acetyl-alpha-D-glucosamine. UTP + N-Acetyl-alpha-D-glucosamine 1-phosphate <=> Diphosphate + UDP-N-acetyl-alpha-D-glucosamine (R00416, EC 2.7.7.23). Catalysed by bifunctional UDP-N-acetylglucosamine pyrophosphorylase / glucosamine-1-phosphate N-acetyltransferase: glmU.
Step 5: UDP-N-acetyl-alpha-D-glucosamine <=> UDP-N-acetyl-3-(1-carboxyvinyl)-D-glucosamine. Phosphoenolpyruvate + UDP-N-acetyl-alpha-D-glucosamine <=> UDP-N-acetyl-3-(1-carboxyvinyl)-D-glucosamine + Orthophosphate (R00660, EC 2.5.1.7). Catalysed by UDP-N-acetylglucosamine 1-carboxyvinyltransferase: murA (RYJ27_04715).
